Ubiquinone and other terpenoid-quinone biosynthesis in Fusobacterium periodonticum
Subsystem of 860.19 (emmamglass/PATHGENN), a genome-scale metabolic model of Fusobacterium periodonticum. It holds 12 reactions and 8 genes.
The model file names no subsystems; reactions are grouped by the subsystem or pathway that their identifiers have in BiGG, VMH, KEGG or MetaCyc, so a group may be only a fragment of its pathway.
The model names genes by KEGG entries, such as pfus:ADJ77_10820. These are probably homologs, not this organism's own genes.

- 2-Octaprenyl-3-methyl-5-hydroxy-6-methoxy-1,4-benzoquinone + S-Adenosyl-L-methionine ⇌ Ubiquinone-8 + S-Adenosyl-homocysteine + 3 H+ in the cytosol. R05614 (EC 2.1.1.64), encoded by pfus:ADJ77_10820 or abao:BEQ56_10890.
- 2-Octaprenyl-6-hydroxyphenol + S-Adenosyl-L-methionine ⇌ 2-Octaprenyl-6-methoxyphenol + S-Adenosyl-homocysteine + H+ in the cytosol. S-Adenosyl-L-Methionine:3-(All-Trans-Octaprenyl)Benzene-1,2-Diol 2-O-Methyltransferase (EC 2.1.1.222), encoded by pfus:ADJ77_10820 or abao:BEQ56_10890.
- 3-Polyprenylcatechol + S-Adenosyl-L-methionine ⇌ 2-Polyprenyl-6-methoxyphenol + S-Adenosyl-homocysteine + H+ in the cytosol. S-Adenosyl-L-Methionine:3-Polyprenylcatechol 1-O-Methyltransferase; (EC 2.1.1.-, 2.1.1.222), encoded by pfus:ADJ77_10820 or abao:BEQ56_10890.
- 2-Polyprenyl-3-methyl-5-hydroxy-6-methoxy-1,4-benzoquinone + S-Adenosyl-L-methionine ⇌ Q + S-Adenosyl-homocysteine in the cytosol. R08781 (EC 2.1.1.114, 2.1.1.64), encoded by pfus:ADJ77_10820 or abao:BEQ56_10890.
- 2-Polyprenyl-6-methoxy-1,4-benzoquinone + S-Adenosyl-L-methionine ⇌ 2-Polyprenyl-3-methyl-6-methoxy-1,4-benzoquinone + S-Adenosyl-homocysteine + H+ in the cytosol. R08774 (EC 2.1.1.201), encoded by psub:Pelsub_P1928.
- 2dmmq7 + S-Adenosyl-L-methionine ⇌ S-Adenosyl-homocysteine + H+ + mql7 in the cytosol. S-Adenosyl-L-Methione:Demethylmenaquinone Methyltransferase (EC 2.1.1.163), encoded by psub:Pelsub_P1928.
- Demethylmenaquinol + S-Adenosyl-L-methionine ⇌ S-Adenosyl-homocysteine + H+ + Menaquinol in the cytosol. S-adenosyl-L-methione:demethylmenaquinol methyltransferase (EC 2.1.1.163), encoded by psub:Pelsub_P1928.
- mql7 + NADH + H+ ⇌ Menaquinol + NAD in the cytosol. Nadh:Menaquinone Oxidoreductase (EC 1.6.5.2), encoded by bcz:BCE33L3128 or nth:Nther_0880.
- 2-Octaprenyl-6-methoxy-1,4-benzoquinone + S-Adenosyl-L-methionine → 2-Octaprenyl-3-methyl-6-methoxy-1,4-benzoquinone + S-Adenosyl-homocysteine + H+ in the cytosol. rxn03397_c (EC 2.1.1.201), encoded by psub:Pelsub_P1928.
- Demethylphylloquinone + S-Adenosyl-L-methionine → Vitamin K1 + S-Adenosyl-homocysteine + H+ in the cytosol. rxn04674 (EC 2.1.1.163), encoded by psub:Pelsub_P1928.
- 2-Oxoglutarate + L-Tyrosine ⇌ p-hydroxyphenylpyruvate + L-Glutamate in the cytosol. Tyrosine Transaminase (EC 2.6.1.1, 2.6.1.5, 2.6.1.57), encoded by fpei:C4N17_02610 or fpei:C4N17_04590.
- 4-Hydroxybenzoyl-CoA + H2O → 4-Hydroxybenzoate + CoA + H+ in the cytosol. 4-Hydroxybenzoyl-CoA hydrolase (EC 3.1.2.23), encoded by zal:AZF00_05625.